A KEGG organism pathway
Organism: Microbacter sp. GSS18 (Prokaryotes > Bacteria > Bacteroidota > Microbacter) (part 3 of 8)
Derived from the reference map by orthology, which does not show that the pathway is active here.

Reaction sequence 34:
Step 2: [Lipoyl-carrier protein E2]-N6-octanoyl-L-lysine <=> Enzyme N6-(dihydrolipoyl)lysine. [Lipoyl-carrier protein E2]-N6-octanoyl-L-lysine + [Fe-S] cluster scaffold protein carrying a [4Fe-4S]2+ cluster + 2 S-Adenosyl-L-methionine + 2 Reduced [2Fe-2S] ferredoxin + 8 H+ <=> Enzyme N6-(dihydrolipoyl)lysine + [Fe-S] cluster scaffold protein + 2 Hydrogen sulfide + 4 Fe2+ + 2 L-Methionine + 2 5'-Deoxyadenosine + 2 Oxidized [2Fe-2S] ferredoxin (R12423, EC 2.8.1.8). Catalysed by lipoyl synthase: lipA (P0L94_03835).
Step 3: From the substrate of step 1: Octanoyl-[acp] <=> [Glycine cleavage system H]-N6-octanoyl-L-lysine. Octanoyl-[acp] + Glycine cleavage system H <=> [Glycine cleavage system H]-N6-octanoyl-L-lysine + Acyl-carrier protein (R12428, EC 2.3.1.181). Catalysed by lipoyl(octanoyl) transferase: lipB.
Step 4: [Glycine cleavage system H]-N6-octanoyl-L-lysine <=> Dihydrolipoylprotein. [Glycine cleavage system H]-N6-octanoyl-L-lysine + [Fe-S] cluster scaffold protein carrying a [4Fe-4S]2+ cluster + 2 S-Adenosyl-L-methionine + 2 Reduced [2Fe-2S] ferredoxin + 8 H+ <=> Dihydrolipoylprotein + [Fe-S] cluster scaffold protein + 2 Hydrogen sulfide + 4 Fe2+ + 2 L-Methionine + 2 5'-Deoxyadenosine + 2 Oxidized [2Fe-2S] ferredoxin (R12424, EC 2.8.1.8). Catalysed by lipoyl synthase: lipA.

Reaction sequence 35:
Step 1: 3-Phospho-D-glycerate <=> 3-Phosphonooxypyruvate. 3-Phospho-D-glycerate + NAD+ <=> 3-Phosphonooxypyruvate + NADH + H+ (R01513, EC 1.1.1.95). Catalysed by D-3-phosphoglycerate dehydrogenase / 2-oxoglutarate reductase: serA (P0L94_03610).
Step 2: 3-Phosphonooxypyruvate <=> O-Phospho-L-serine. O-Phospho-L-serine + 2-Oxoglutarate <=> 3-Phosphonooxypyruvate + L-Glutamate (R04173, EC 2.6.1.52). Catalysed by phosphoserine aminotransferase: serC (P0L94_01730).
Step 3: O-Phospho-L-serine <=> L-Serine. O-Phospho-L-serine + H2O <=> L-Serine + Orthophosphate (R00582, EC 3.1.3.3). Catalysed by phosphoserine phosphatase: serB (P0L94_05690).

Reaction sequence 36:
Step 1: Dimethylallyl diphosphate + Isopentenyl diphosphate <=> Geranyl diphosphate. Dimethylallyl diphosphate + Isopentenyl diphosphate <=> Diphosphate + Geranyl diphosphate (R01658, EC 2.5.1.1). Catalysed by geranylgeranyl diphosphate synthase, type I: P0L94_03110, P0L94_06235.
Step 2: Geranyl diphosphate + Isopentenyl diphosphate <=> trans,trans-Farnesyl diphosphate. Geranyl diphosphate + Isopentenyl diphosphate <=> Diphosphate + trans,trans-Farnesyl diphosphate (R02003, EC 2.5.1.10). Catalysed by geranylgeranyl diphosphate synthase, type I: P0L94_03110, P0L94_06235.
Step 3: trans,trans-Farnesyl diphosphate + Isopentenyl diphosphate <=> Geranylgeranyl diphosphate. trans,trans-Farnesyl diphosphate + Isopentenyl diphosphate <=> Diphosphate + Geranylgeranyl diphosphate (R02061, EC 2.5.1.29). Catalysed by geranylgeranyl diphosphate synthase, type I: P0L94_03110, P0L94_06235.

Reaction sequence 37:
Step 1: L-Glutamate <=> L-Glutamyl 5-phosphate. ATP + L-Glutamate <=> ADP + L-Glutamyl 5-phosphate (R00239, EC 2.7.2.11). Catalysed by glutamate 5-kinase: proB (P0L94_04410).
Step 2: L-Glutamyl 5-phosphate <=> L-Glutamate 5-semialdehyde. L-Glutamate 5-semialdehyde + Orthophosphate + NADP+ <=> L-Glutamyl 5-phosphate + NADPH + H+ (R03313, EC 1.2.1.41). Catalysed by glutamate-5-semialdehyde dehydrogenase: P0L94_04415.
Step 3: L-Glutamate 5-semialdehyde <=> (S)-1-Pyrroline-5-carboxylate. L-Glutamate 5-semialdehyde <=> (S)-1-Pyrroline-5-carboxylate + H2O (R03314). Non-enzymatic.
Step 4: (S)-1-Pyrroline-5-carboxylate <=> L-Proline. L-Proline + NADP+ <=> (S)-1-Pyrroline-5-carboxylate + NADPH + H+ (R01251, EC 1.5.1.2). Catalysed by pyrroline-5-carboxylate reductase: proC (P0L94_17530).

Reaction sequence 38:
Step 1: D-Fructose 6-phosphate <=> D-Mannose 6-phosphate. D-Mannose 6-phosphate <=> D-Fructose 6-phosphate (R00772, EC 5.3.1.8). Catalysed by mannose-6-phosphate isomerase: manA (P0L94_16625).
Step 2: D-Mannose 6-phosphate <=> D-Mannose 1-phosphate (R01818, EC 5.4.2.8). Catalysed by phosphomannomutase: P0L94_09140.
Step 3: D-Mannose 1-phosphate <=> GDP-mannose. GTP + D-Mannose 1-phosphate <=> Diphosphate + GDP-mannose (R00885, EC 2.7.7.13). Catalysed by mannose-1-phosphate guanylyltransferase: P0L94_09250.

Reaction sequence 39:
Step 1: L-Serine <=> O-Acetyl-L-serine. L-Serine + Acetyl-CoA <=> O-Acetyl-L-serine + CoA (R00586, EC 2.3.1.30). Catalysed by serine O-acetyltransferase: cysE (P0L94_07765).
Step 2: O-Acetyl-L-serine + Hydrogen sulfide <=> L-Cysteine. O-Acetyl-L-serine + Hydrogen sulfide <=> L-Cysteine + Acetate (R00897, EC 2.5.1.47). Catalysed by cysteine synthase: P0L94_05405, cysK (P0L94_07755), cysK (P0L94_07760).

Reaction sequence 40 (genes listed for only part of it):
Step 1: Putrescine <=> N-Acetylputrescine. Reaction R01156. No gene is listed for this step.
Step 2: N-Acetylputrescine <=> N4-Acetylaminobutanal. N-Acetylputrescine + H2O + Oxygen <=> N4-Acetylaminobutanal + Ammonia + Hydrogen peroxide (R04025, EC 1.4.3.4). Catalysed by monoamine oxidase: P0L94_01145.
Step 3: N4-Acetylaminobutanal <=> 4-Acetamidobutanoate. N4-Acetylaminobutanal + NAD+ + H2O <=> 4-Acetamidobutanoate + NADH + H+ (R05050, EC 1.2.1.3). Catalysed by aldehyde dehydrogenase (NAD+): P0L94_00260, P0L94_10120.
Step 4: 4-Acetamidobutanoate <=> 4-Aminobutanoate. Reaction R01987. No gene is listed for this step.

Reaction sequence 41:
Step 1: Acetyl-CoA <=> Acetyl phosphate. Acetyl-CoA + Orthophosphate <=> CoA + Acetyl phosphate (R00230, EC 2.3.1.8). Catalysed by phosphate acetyltransferase: pta (P0L94_01215).
Step 2: Acetyl phosphate <=> Acetate. ATP + Acetate <=> ADP + Acetyl phosphate (R00315, EC 2.7.2.1). Catalysed by acetate kinase: P0L94_01220.

Reaction sequence 42:
Step 1: L-Proline <=> (S)-1-Pyrroline-5-carboxylate. L-Proline + Quinone <=> (S)-1-Pyrroline-5-carboxylate + Hydroquinone (R01253, EC 1.5.5.2). Catalysed by RHH-type transcriptional regulator, proline utilization regulon repressor / proline dehydrogenase / delta 1-pyrroline-5-carboxylate dehydrogenase: P0L94_11980.
Step 2: (S)-1-Pyrroline-5-carboxylate <=> L-Glutamate 5-semialdehyde. L-Glutamate 5-semialdehyde <=> (S)-1-Pyrroline-5-carboxylate + H2O (R03314). Non-enzymatic.
Step 3: L-Glutamate 5-semialdehyde <=> L-Glutamate. L-Glutamate 5-semialdehyde + NADP+ + H2O <=> L-Glutamate + NADPH + H+ (R13148, EC 1.2.1.88). Catalysed by RHH-type transcriptional regulator, proline utilization regulon repressor / proline dehydrogenase / delta 1-pyrroline-5-carboxylate dehydrogenase: P0L94_11980.

Reaction sequence 43:
Step 1: GDP-mannose <=> GDP-4-dehydro-6-deoxy-D-mannose. GDP-mannose <=> GDP-4-dehydro-6-deoxy-D-mannose + H2O (R00888, EC 4.2.1.47). Catalysed by GDPmannose 4,6-dehydratase: gmd (P0L94_10380).
Step 2: GDP-4-dehydro-6-deoxy-D-mannose <=> GDP-L-fucose. GDP-L-fucose + NADP+ <=> GDP-4-dehydro-6-deoxy-D-mannose + NADPH + H+ (R05692, EC 1.1.1.271). Catalysed by GDP-L-fucose synthase: P0L94_10385.

Reaction sequence 44 (genes listed for only part of it):
Step 1: GTP <=> Formamidopyrimidine nucleoside triphosphate. GTP + H2O <=> Formamidopyrimidine nucleoside triphosphate (R00428, EC 3.5.4.16). Catalysed by GTP cyclohydrolase IA: P0L94_15505.
Step 2: Formamidopyrimidine nucleoside triphosphate <=> 2,5-Diaminopyrimidine nucleoside triphosphate. Formamidopyrimidine nucleoside triphosphate + H2O <=> 2,5-Diaminopyrimidine nucleoside triphosphate + Formate (R05046, EC 3.5.4.16). Catalysed by GTP cyclohydrolase IA: P0L94_15505.
Step 3: 2,5-Diaminopyrimidine nucleoside triphosphate <=> 2,5-Diamino-6-(5'-triphosphoryl-3',4'-trihydroxy-2'-oxopentyl)-amino-4-oxopyrimidine (R05048, EC 3.5.4.16). Catalysed by GTP cyclohydrolase IA: P0L94_15505.
Step 4: 2,5-Diamino-6-(5'-triphosphoryl-3',4'-trihydroxy-2'-oxopentyl)-amino-4-oxopyrimidine <=> 7,8-Dihydroneopterin 3'-triphosphate. 7,8-Dihydroneopterin 3'-triphosphate + H2O <=> 2,5-Diamino-6-(5'-triphosphoryl-3',4'-trihydroxy-2'-oxopentyl)-amino-4-oxopyrimidine (R04639, EC 3.5.4.16). Catalysed by GTP cyclohydrolase IA: P0L94_15505.
Step 5: 7,8-Dihydroneopterin 3'-triphosphate <=> Dihydroneopterin phosphate. Reaction R04638. No gene is listed for this step.
Step 6: Dihydroneopterin phosphate <=> 7,8-Dihydroneopterin. Reaction R04621. No gene is listed for this step.
Step 7: 7,8-Dihydroneopterin <=> 6-(Hydroxymethyl)-7,8-dihydropterin. 7,8-Dihydroneopterin <=> Glycolaldehyde + 6-(Hydroxymethyl)-7,8-dihydropterin (R03504, EC 4.1.2.25). Catalysed by 7,8-dihydroneopterin aldolase/epimerase/oxygenase: folB (P0L94_15515).
Step 8: 6-(Hydroxymethyl)-7,8-dihydropterin <=> 6-Hydroxymethyl-7,8-dihydropterin diphosphate. ATP + 6-(Hydroxymethyl)-7,8-dihydropterin <=> AMP + 6-Hydroxymethyl-7,8-dihydropterin diphosphate (R03503, EC 2.7.6.3). Catalysed by 2-amino-4-hydroxy-6-hydroxymethyldihydropteridine diphosphokinase: folK (P0L94_15520).
Step 9: From the product of step 7: 6-(Hydroxymethyl)-7,8-dihydropterin <=> Dihydropteroate. 6-(Hydroxymethyl)-7,8-dihydropterin + 4-Aminobenzoate <=> Dihydropteroate + H2O (R03066, EC 2.5.1.15). Catalysed by dihydropteroate synthase: folP (P0L94_15510).
Step 10: From the product of step 8: 6-Hydroxymethyl-7,8-dihydropterin diphosphate <=> Dihydropteroate. 6-Hydroxymethyl-7,8-dihydropterin diphosphate + 4-Aminobenzoate <=> Diphosphate + Dihydropteroate (R03067, EC 2.5.1.15). Catalysed by dihydropteroate synthase: folP.
Step 11: Dihydropteroate <=> Dihydrofolate. ATP + Dihydropteroate + L-Glutamate <=> ADP + Orthophosphate + Dihydrofolate (R02237, EC 6.3.2.12, 6.3.2.17). Catalysed by dihydrofolate synthase / folylpolyglutamate synthase: P0L94_04365.
Step 12: Dihydrofolate <=> Tetrahydrofolate. Tetrahydrofolate + NAD+ <=> Dihydrofolate + NADH + H+ (R00936, EC 1.5.1.3). Catalysed by dihydrofolate reductase: P0L94_07060. Alternatively: Tetrahydrofolate + NADP+ <=> Dihydrofolate + NADPH + H+ (R00939, EC 1.5.1.3). Catalysed by dihydrofolate reductase: P0L94_07060.

Reaction sequence 45 (genes listed for only part of it):
Step 1: L-Glutamate <=> L-Glutamyl-tRNA(Glu). tRNA(Glu) + L-Glutamate + ATP <=> L-Glutamyl-tRNA(Glu) + Diphosphate + AMP (R05578, EC 6.1.1.17). Catalysed by glutamyl-tRNA synthetase: gltX (P0L94_03645).
Step 2: L-Glutamyl-tRNA(Glu) <=> (S)-4-Amino-5-oxopentanoate. L-Glutamyl-tRNA(Glu) + NADPH + H+ <=> (S)-4-Amino-5-oxopentanoate + tRNA(Glu) + NADP+ (R04109, EC 1.2.1.70). Catalysed by glutamyl-tRNA reductase: P0L94_02150.
Step 3: (S)-4-Amino-5-oxopentanoate <=> 5-Aminolevulinate. 5-Aminolevulinate <=> (S)-4-Amino-5-oxopentanoate (R02272, EC 5.4.3.8). Catalysed by glutamate-1-semialdehyde 2,1-aminomutase: P0L94_02180, P0L94_14100.
Step 4: 5-Aminolevulinate <=> Porphobilinogen. 2 5-Aminolevulinate <=> Porphobilinogen + 2 H2O (R00036, EC 4.2.1.24). Catalysed by porphobilinogen synthase: hemB (P0L94_02175).
Step 5: Porphobilinogen <=> Hydroxymethylbilane. 4 Porphobilinogen + H2O <=> Hydroxymethylbilane + 4 Ammonia (R00084, EC 2.5.1.61). Catalysed by hydroxymethylbilane synthase: hemC (P0L94_02170).
Step 6: Hydroxymethylbilane <=> Uroporphyrinogen III. Hydroxymethylbilane <=> Uroporphyrinogen III + H2O (R03165, EC 4.2.1.75). Catalysed by uroporphyrinogen-III synthase: P0L94_06700, P0L94_12435.
Step 7: Uroporphyrinogen III <=> Coproporphyrinogen III. Uroporphyrinogen III <=> Coproporphyrinogen III + 4 CO2 (R03197, EC 4.1.1.37). Catalysed by uroporphyrinogen decarboxylase: hemE (P0L94_02155).
Step 8: Coproporphyrinogen III <=> Protoporphyrinogen IX. Reaction R03220 or R06895. No gene is listed for this step.
Step 9: Protoporphyrinogen IX <=> Protoporphyrin. Protoporphyrinogen IX + 3 Oxygen <=> Protoporphyrin + 3 Hydrogen peroxide (R03222, EC 1.3.3.4). Catalysed by protoporphyrinogen/coproporphyrinogen III oxidase: P0L94_12455. Alternatively: Protoporphyrinogen IX + 3 Quinone <=> Protoporphyrin + 3 Hydroquinone (R09489, EC 1.3.5.3). Catalysed by menaquinone-dependent protoporphyrinogen oxidase: P0L94_11135.
Step 10: Protoporphyrin <=> Heme. Protoporphyrin + Fe2+ <=> Heme + 2 H+ (R00310, EC 4.98.1.1). Catalysed by protoporphyrin/coproporphyrin ferrochelatase: P0L94_04195.

Reaction sequence 46 (genes listed for only part of it):
Step 1: Acetyl-CoA <=> Pyruvate. Reaction R01196 or R10866. No gene is listed for this step.
Step 2: Pyruvate <=> Phosphoenolpyruvate. ATP + Pyruvate + H2O <=> AMP + Phosphoenolpyruvate + Orthophosphate (R00199, EC 2.7.9.2). Catalysed by pyruvate, water dikinase: ppsA (P0L94_09290).
Step 3: Phosphoenolpyruvate <=> Oxaloacetate. Orthophosphate + Oxaloacetate <=> H2O + Phosphoenolpyruvate + CO2 (R00345, EC 4.1.1.31). Catalysed by phosphoenolpyruvate carboxylase: P0L94_02395.
  Alternative to steps 2-3: Pyruvate <=> Oxaloacetate. ATP + Pyruvate + HCO3- <=> ADP + Orthophosphate + Oxaloacetate (R00344, EC 6.4.1.1). Catalysed by pyruvate carboxylase: P0L94_06285.
Step 4: Oxaloacetate <=> (S)-Malate. Reaction R00342 (P0L94_15180), as in step 10 of reaction sequence 2.
Step 5: (S)-Malate <=> Fumarate. Reaction R01082 (P0L94_02580), as in step 9 of reaction sequence 2.
Step 6: Fumarate <=> Succinate. Reaction R02164 (sdhA, P0L94_09270, sdhC, P0L94_09260), as in step 8 of reaction sequence 2.
Step 7: Succinate <=> Succinyl-CoA. Reaction R00405 (sucD, sucC), as in step 7 of reaction sequence 2.
Step 8: Succinyl-CoA <=> 2-Oxoglutarate. Reaction R01197. No gene is listed for this step.
Step 9: 2-Oxoglutarate <=> Isocitrate. Reaction R00267 (P0L94_09630), as in step 3 of reaction sequence 2.
Step 10: Isocitrate <=> cis-Aconitate. Reaction R01900 (P0L94_04895), as in step 2 of reaction sequence 2.
Step 11: cis-Aconitate <=> Citrate. Reaction R01325 (P0L94_04895), as in step 2 of reaction sequence 2.
Step 12: Citrate <=> (3S)-Citryl-CoA. Reaction R01322. No gene is listed for this step.
Step 13: (3S)-Citryl-CoA <=> Oxaloacetate + Acetyl-CoA. Reaction R00354. No gene is listed for this step.

Reaction sequence 47 (genes listed for only part of it):
Step 1: GTP <=> 2,5-Diamino-6-(5-phospho-D-ribosylamino)pyrimidin-4(3H)-one. GTP + 4 H2O <=> Formate + 2,5-Diamino-6-(5-phospho-D-ribosylamino)pyrimidin-4(3H)-one + 2 Orthophosphate (R00425, EC 3.5.4.25). Catalysed by 3,4-dihydroxy 2-butanone 4-phosphate synthase / GTP cyclohydrolase II: ribA (P0L94_09345).
Step 2: 2,5-Diamino-6-(5-phospho-D-ribosylamino)pyrimidin-4(3H)-one <=> 5-Amino-6-(5'-phosphoribosylamino)uracil. 2,5-Diamino-6-(5-phospho-D-ribosylamino)pyrimidin-4(3H)-one + H2O <=> 5-Amino-6-(5'-phosphoribosylamino)uracil + Ammonia (R03459, EC 3.5.4.26). Catalysed by diaminohydroxyphosphoribosylaminopyrimidine deaminase / 5-amino-6-(5-phosphoribosylamino)uracil reductase: ribD (P0L94_09335).
Step 3: 5-Amino-6-(5'-phosphoribosylamino)uracil <=> 5-Amino-6-(5'-phospho-D-ribitylamino)uracil. 5-Amino-6-(5'-phospho-D-ribitylamino)uracil + NADP+ <=> 5-Amino-6-(5'-phosphoribosylamino)uracil + NADPH + H+ (R03458, EC 1.1.1.193). Catalysed by diaminohydroxyphosphoribosylaminopyrimidine deaminase / 5-amino-6-(5-phosphoribosylamino)uracil reductase: ribD.
Step 4: 5-Amino-6-(5'-phospho-D-ribitylamino)uracil <=> 5-Amino-6-(1-D-ribitylamino)uracil. Reaction R07280. No gene is listed for this step.
Step 5: New starting compound: D-Ribulose 5-phosphate <=> L-3,4-Dihydroxybutan-2-one 4-phosphate. D-Ribulose 5-phosphate <=> L-3,4-Dihydroxybutan-2-one 4-phosphate + Formate (R07281, EC 4.1.99.12). Catalysed by 3,4-dihydroxy 2-butanone 4-phosphate synthase / GTP cyclohydrolase II: ribA.
Step 6: 5-Amino-6-(1-D-ribitylamino)uracil + L-3,4-Dihydroxybutan-2-one 4-phosphate <=> 6,7-Dimethyl-8-(D-ribityl)lumazine. 5-Amino-6-(1-D-ribitylamino)uracil + L-3,4-Dihydroxybutan-2-one 4-phosphate <=> 6,7-Dimethyl-8-(D-ribityl)lumazine + 2 H2O + Orthophosphate (R04457, EC 2.5.1.78). Catalysed by 6,7-dimethyl-8-ribityllumazine synthase: ribH (P0L94_09350).
Step 7: 6,7-Dimethyl-8-(D-ribityl)lumazine <=> Riboflavin. 2 6,7-Dimethyl-8-(D-ribityl)lumazine <=> Riboflavin + 5-Amino-6-(1-D-ribitylamino)uracil (R00066, EC 2.5.1.9). Catalysed by riboflavin synthase: P0L94_09340.
Step 8: Riboflavin <=> FMN. ATP + Riboflavin <=> ADP + FMN (R00549, EC 2.7.1.26). Catalysed by riboflavin kinase / FMN adenylyltransferase: P0L94_07470, P0L94_10175.
Step 9: FMN <=> FAD. ATP + FMN <=> Diphosphate + FAD (R00161, EC 2.7.7.2). Catalysed by riboflavin kinase / FMN adenylyltransferase: P0L94_07470, P0L94_10175.

Reaction sequence 48 (genes listed for only part of it):
Step 1: Chorismate <=> Isochorismate (R01717, EC 5.4.4.2). Catalysed by menaquinone-specific isochorismate synthase: P0L94_17745.
Step 2: Isochorismate <=> 2-Succinyl-5-enolpyruvyl-6-hydroxy-3-cyclohexene-1-carboxylate. Isochorismate + 2-Oxoglutarate <=> 2-Succinyl-5-enolpyruvyl-6-hydroxy-3-cyclohexene-1-carboxylate + CO2 (R08165, EC 2.2.1.9). Catalysed by 2-succinyl-5-enolpyruvyl-6-hydroxy-3-cyclohexene-1-carboxylate synthase: menD (P0L94_17720).
Step 3: 2-Succinyl-5-enolpyruvyl-6-hydroxy-3-cyclohexene-1-carboxylate <=> (1R,6R)-6-Hydroxy-2-succinylcyclohexa-2,4-diene-1-carboxylate. Reaction R08166. No gene is listed for this step.
Step 4: (1R,6R)-6-Hydroxy-2-succinylcyclohexa-2,4-diene-1-carboxylate <=> 2-Succinylbenzoate. 2-Succinylbenzoate + H2O <=> (1R,6R)-6-Hydroxy-2-succinylcyclohexa-2,4-diene-1-carboxylate (R04031, EC 4.2.1.113). Catalysed by o-succinylbenzoate synthase: menC (P0L94_12525), P0L94_17645.
Step 5: 2-Succinylbenzoate <=> 2-Succinylbenzoyl-CoA. ATP + 2-Succinylbenzoate + CoA <=> AMP + Diphosphate + 2-Succinylbenzoyl-CoA (R04030, EC 6.2.1.26). Catalysed by o-succinylbenzoate---CoA ligase: P0L94_17700.
Step 6: 2-Succinylbenzoyl-CoA <=> 1,4-Dihydroxy-2-naphthoyl-CoA. 2-Succinylbenzoyl-CoA <=> 1,4-Dihydroxy-2-naphthoyl-CoA + H2O (R07263, EC 4.1.3.36). Catalysed by naphthoate synthase: P0L94_17695.
Step 7: 1,4-Dihydroxy-2-naphthoyl-CoA <=> 1,4-Dihydroxy-2-naphthoate. 1,4-Dihydroxy-2-naphthoyl-CoA + H2O <=> 1,4-Dihydroxy-2-naphthoate + CoA (R07262, EC 3.1.2.28). Catalysed by 1,4-dihydroxy-2-naphthoyl-CoA hydrolase: P0L94_12115.
Step 8: 1,4-Dihydroxy-2-naphthoate + all-trans-Polyprenyl diphosphate <=> Demethylmenaquinol. all-trans-Polyprenyl diphosphate + 1,4-Dihydroxy-2-naphthoate <=> Demethylmenaquinol + Diphosphate + CO2 (R10757, EC 2.5.1.74). Catalysed by 1,4-dihydroxy-2-naphthoate polyprenyltransferase: P0L94_17705.
Step 9: Demethylmenaquinol <=> Menaquinol. Demethylmenaquinol + S-Adenosyl-L-methionine <=> Menaquinol + S-Adenosyl-L-homocysteine (R09736, EC 2.1.1.163). Catalysed by demethylmenaquinone methyltransferase / 2-methoxy-6-polyprenyl-1,4-benzoquinol methylase: P0L94_17755.

Reaction sequence 49 (genes listed for only part of it):
Step 1: L-Aspartate <=> 4-Phospho-L-aspartate. Reaction R00480 (P0L94_01255), as in step 1 of reaction sequence 8.
Step 2: 4-Phospho-L-aspartate <=> L-Aspartate 4-semialdehyde. Reaction R02291 (P0L94_01260), as in step 2 of reaction sequence 8.
Step 3: L-Aspartate 4-semialdehyde <=> L-Homoserine. Reaction R01773 (P0L94_07800), as in step 3 of reaction sequence 15. Alternatively: Reaction R01775 (P0L94_07800), as in step 3 of reaction sequence 15.
Step 4: L-Homoserine <=> O-Succinyl-L-homoserine. Succinyl-CoA + L-Homoserine <=> CoA + O-Succinyl-L-homoserine (R01777, EC 2.3.1.46). Catalysed by homoserine O-acetyltransferase/O-succinyltransferase: P0L94_08615.
Step 5: O-Succinyl-L-homoserine <=> L-Cystathionine. Reaction R03260. No gene is listed for this step.
Step 6: From the product of step 3: L-Homoserine <=> O-Phospho-L-homoserine. Reaction R01771 (thrB), as in step 4 of reaction sequence 15.
Step 7: O-Phospho-L-homoserine <=> L-Cystathionine. Reaction R13363. No gene is listed for this step.
Step 8: L-Cystathionine <=> L-Homocysteine. L-Cystathionine + H2O <=> L-Homocysteine + Ammonia + Pyruvate (R01286, EC 4.4.1.13). Catalysed by cysteine-S-conjugate beta-lyase: P0L94_05760.
Step 9: L-Homocysteine <=> L-Methionine. 5-Methyltetrahydropteroyltri-L-glutamate + L-Homocysteine <=> Tetrahydropteroyltri-L-glutamate + L-Methionine (R04405, EC 2.1.1.14). Catalysed by 5-methyltetrahydropteroyltriglutamate--homocysteine methyltransferase: P0L94_11735.

Reaction sequence 50 (genes listed for only part of it):
Step 1: L-Glutamyl-tRNA(Glu) <=> (S)-4-Amino-5-oxopentanoate. Reaction R04109 (P0L94_02150), as in step 2 of reaction sequence 45.
Step 2: (S)-4-Amino-5-oxopentanoate <=> 5-Aminolevulinate. Reaction R02272 (P0L94_02180, P0L94_14100), as in step 3 of reaction sequence 45.
Step 3: 5-Aminolevulinate <=> Porphobilinogen. Reaction R00036 (hemB), as in step 4 of reaction sequence 45.
Step 4: Porphobilinogen <=> Hydroxymethylbilane. Reaction R00084 (hemC), as in step 5 of reaction sequence 45.
Step 5: Hydroxymethylbilane <=> Uroporphyrinogen III. Reaction R03165 (P0L94_06700, P0L94_12435), as in step 6 of reaction sequence 45.
Step 6: Uroporphyrinogen III <=> Coproporphyrinogen III. Reaction R03197 (hemE), as in step 7 of reaction sequence 45.
Step 7: Coproporphyrinogen III <=> Coproporphyrin III. Coproporphyrinogen III + 3 Oxygen <=> Coproporphyrin III + 3 Hydrogen peroxide (R04178, EC 1.3.3.15). Catalysed by protoporphyrinogen/coproporphyrinogen III oxidase: P0L94_12455.
Step 8: Coproporphyrin III <=> Fe-coproporphyrin III. Fe-coproporphyrin III + 2 H+ <=> Coproporphyrin III + Fe2+ (R11329, EC 4.99.1.9). Catalysed by protoporphyrin/coproporphyrin ferrochelatase: P0L94_04195.
Step 9: Fe-coproporphyrin III <=> Heme. Reaction R11522. No gene is listed for this step.

Reaction sequence 51 (genes listed for only part of it):
Step 1: L-Leucine <=> 4-Methyl-2-oxopentanoate. L-Leucine + 2-Oxoglutarate <=> 4-Methyl-2-oxopentanoate + L-Glutamate (R01090, EC 2.6.1.42). Catalysed by branched-chain amino acid aminotransferase: P0L94_03630.
Step 2: 4-Methyl-2-oxopentanoate + Enzyme N6-(lipoyl)lysine => [Dihydrolipoyllysine-residue (2-methylpropanoyl)transferase] S-(3-methylbutanoyl)dihydrolipoyllysine. 4-Methyl-2-oxopentanoate + Thiamin diphosphate <=> 3-Methyl-1-hydroxybutyl-ThPP + CO2 (R07601, EC 1.2.4.4). Catalysed by 2-oxoisovalerate dehydrogenase E1 component subunit alpha: pdhA (P0L94_05615), P0L94_13740; 2-oxoisovalerate dehydrogenase E1 component subunit beta: P0L94_05610, P0L94_13735. Then: 3-Methyl-1-hydroxybutyl-ThPP + Enzyme N6-(lipoyl)lysine <=> [Dihydrolipoyllysine-residue (2-methylpropanoyl)transferase] S-(3-methylbutanoyl)dihydrolipoyllysine + Thiamin diphosphate (R07602, EC 1.2.4.4). Catalysed by 2-oxoisovalerate dehydrogenase E1 component subunit alpha: pdhA, P0L94_13740; 2-oxoisovalerate dehydrogenase E1 component subunit beta: P0L94_05610, P0L94_13735.
Step 3: [Dihydrolipoyllysine-residue (2-methylpropanoyl)transferase] S-(3-methylbutanoyl)dihydrolipoyllysine <=> 3-Methylbutanoyl-CoA + Enzyme N6-(dihydrolipoyl)lysine. 3-Methylbutanoyl-CoA + Enzyme N6-(dihydrolipoyl)lysine <=> CoA + [Dihydrolipoyllysine-residue (2-methylpropanoyl)transferase] S-(3-methylbutanoyl)dihydrolipoyllysine (R04097, EC 2.3.1.168). Catalysed by 2-oxoisovalerate dehydrogenase E2 component (dihydrolipoyl transacylase): P0L94_05605, P0L94_13730.
Step 4: Enzyme N6-(dihydrolipoyl)lysine <=> Enzyme N6-(lipoyl)lysine. Reaction R07618 (lpdA), as in step 6 of reaction sequence 2.
Step 5: From the product of step 3: 3-Methylbutanoyl-CoA <=> 3-Methylcrotonyl-CoA. 3-Methylbutanoyl-CoA + FAD <=> 3-Methylcrotonyl-CoA + FADH2 (R04095, EC 1.3.8.7). Catalysed by acyl-CoA dehydrogenase: P0L94_15045, P0L94_16570.
Step 6: 3-Methylcrotonyl-CoA <=> 3-Methylglutaconyl-CoA. ATP + 3-Methylcrotonyl-CoA + HCO3- <=> ADP + Orthophosphate + 3-Methylglutaconyl-CoA (R04138, EC 6.4.1.4). Catalysed by 3-methylcrotonyl-CoA carboxylase alpha subunit: P0L94_05590; 3-methylcrotonyl-CoA carboxylase beta subunit: P0L94_05595.
Step 7: 3-Methylglutaconyl-CoA <=> (S)-3-Hydroxy-3-methylglutaryl-CoA. Reaction R02085. No gene is listed for this step.
Step 8: (S)-3-Hydroxy-3-methylglutaryl-CoA <=> Acetoacetate. Reaction R01360. No gene is listed for this step.

Reaction sequence 52 (genes listed for only part of it):
Step 1: Phenylacetic acid <=> Phenylacetyl-CoA. ATP + Phenylacetic acid + CoA <=> AMP + Diphosphate + Phenylacetyl-CoA (R02539, EC 6.2.1.30). Catalysed by phenylacetate-CoA ligase: P0L94_12325.
Step 2: Phenylacetyl-CoA <=> 2-(1,2-Epoxy-1,2-dihydrophenyl)acetyl-CoA. Phenylacetyl-CoA + Oxygen + NADPH + H+ <=> 2-(1,2-Epoxy-1,2-dihydrophenyl)acetyl-CoA + H2O + NADP+ (R09838, EC 1.14.13.149). Catalysed by ring-1,2-phenylacetyl-CoA epoxidase subunit PaaA: paaA (P0L94_16050); ring-1,2-phenylacetyl-CoA epoxidase subunit PaaB: paaB (P0L94_16055); ring-1,2-phenylacetyl-CoA epoxidase subunit PaaC: paaC (P0L94_16060); ring-1,2-phenylacetyl-CoA epoxidase subunit PaaD: paaJ (P0L94_16065); ring-1,2-phenylacetyl-CoA epoxidase subunit PaaE: paaK (P0L94_16070).
Step 3: 2-(1,2-Epoxy-1,2-dihydrophenyl)acetyl-CoA <=> 2-Oxepin-2(3H)-ylideneacetyl-CoA. Reaction R09837. No gene is listed for this step.
Step 4: 2-Oxepin-2(3H)-ylideneacetyl-CoA <=> 3-Oxo-5,6-dehydrosuberyl-CoA semialdehyde. 2-Oxepin-2(3H)-ylideneacetyl-CoA + H2O <=> 3-Oxo-5,6-dehydrosuberyl-CoA semialdehyde (R09836, EC 3.3.2.12). Catalysed by oxepin-CoA hydrolase / 3-oxo-5,6-dehydrosuberyl-CoA semialdehyde dehydrogenase: paaZ (P0L94_16040).
Step 5: 3-Oxo-5,6-dehydrosuberyl-CoA semialdehyde <=> 3-Oxo-5,6-dehydrosuberyl-CoA. 3-Oxo-5,6-dehydrosuberyl-CoA semialdehyde + NADP+ + H2O <=> 3-Oxo-5,6-dehydrosuberyl-CoA + NADPH + H+ (R09820, EC 1.2.1.91). Catalysed by oxepin-CoA hydrolase / 3-oxo-5,6-dehydrosuberyl-CoA semialdehyde dehydrogenase: paaZ.
Step 6: 3-Oxo-5,6-dehydrosuberyl-CoA <=> 5-Carboxy-2-pentenoyl-CoA. Reaction R09839. No gene is listed for this step.
Step 7: 5-Carboxy-2-pentenoyl-CoA <=> (3S)-3-Hydroxyadipyl-CoA. 5-Carboxy-2-pentenoyl-CoA + H2O <=> (3S)-3-Hydroxyadipyl-CoA (R06942, EC 4.2.1.17). Catalysed by enoyl-CoA hydratase: P0L94_12075; 3-hydroxyacyl-CoA dehydrogenase / enoyl-CoA hydratase / 3-hydroxybutyryl-CoA epimerase: P0L94_16585.
Step 8: (3S)-3-Hydroxyadipyl-CoA <=> 3-Oxoadipyl-CoA. (3S)-3-Hydroxyadipyl-CoA + NAD+ <=> 3-Oxoadipyl-CoA + NADH + H+ (R06941, EC 1.1.1.157, 1.1.1.35). Catalysed by 3-hydroxybutyryl-CoA dehydrogenase: P0L94_16035; 3-hydroxyacyl-CoA dehydrogenase / enoyl-CoA hydratase / 3-hydroxybutyryl-CoA epimerase: P0L94_16585.
Step 9: 3-Oxoadipyl-CoA <=> Succinyl-CoA. Succinyl-CoA + Acetyl-CoA <=> CoA + 3-Oxoadipyl-CoA (R00829, EC 2.3.1.16). Catalysed by acetyl-CoA acyltransferase: P0L94_04910, P0L94_12110.

Reaction sequence 53 (genes listed for only part of it):
Step 1: Phosphoenolpyruvate + D-Erythrose 4-phosphate <=> 2-Dehydro-3-deoxy-D-arabino-heptonate 7-phosphate. Phosphoenolpyruvate + D-Erythrose 4-phosphate + H2O <=> 2-Dehydro-3-deoxy-D-arabino-heptonate 7-phosphate + Orthophosphate (R01826, EC 2.5.1.54). Catalysed by 3-deoxy-7-phosphoheptulonate synthase: P0L94_06255.
Step 2: 2-Dehydro-3-deoxy-D-arabino-heptonate 7-phosphate <=> 3-Dehydroquinate. 2-Dehydro-3-deoxy-D-arabino-heptonate 7-phosphate <=> 3-Dehydroquinate + Orthophosphate (R03083, EC 4.2.3.4). Catalysed by 3-dehydroquinate synthase: aroB (P0L94_05160).
Step 3: 3-Dehydroquinate <=> 3-Dehydroshikimate. 3-Dehydroquinate <=> 3-Dehydroshikimate + H2O (R03084, EC 4.2.1.10). Catalysed by 3-dehydroquinate dehydratase II: P0L94_05165.
Step 4: 3-Dehydroshikimate <=> Shikimate. Reaction R02413. No gene is listed for this step.
Step 5: Shikimate <=> Shikimate 3-phosphate. ATP + Shikimate <=> ADP + Shikimate 3-phosphate (R02412, EC 2.7.1.71). Catalysed by shikimate kinase: P0L94_05155.
Step 6: Shikimate 3-phosphate <=> 5-O-(1-Carboxyvinyl)-3-phosphoshikimate. Phosphoenolpyruvate + Shikimate 3-phosphate <=> Orthophosphate + 5-O-(1-Carboxyvinyl)-3-phosphoshikimate (R03460, EC 2.5.1.19). Catalysed by 3-phosphoshikimate 1-carboxyvinyltransferase: aroA (P0L94_08670).
Step 7: 5-O-(1-Carboxyvinyl)-3-phosphoshikimate <=> Chorismate. 5-O-(1-Carboxyvinyl)-3-phosphoshikimate <=> Chorismate + Orthophosphate (R01714, EC 4.2.3.5). Catalysed by chorismate synthase: aroC (P0L94_05150).

Reaction sequence 54:
Step 1: L-Glutamine <=> Carbamoyl phosphate. Reaction R00575 (carB, carA), as in step 2 of reaction sequence 18.
Step 2: Carbamoyl phosphate <=> N-Carbamoyl-L-aspartate. Carbamoyl phosphate + L-Aspartate <=> Orthophosphate + N-Carbamoyl-L-aspartate (R01397, EC 2.1.3.2). Catalysed by aspartate carbamoyltransferase catalytic subunit: P0L94_05200.
Step 3: N-Carbamoyl-L-aspartate <=> (S)-Dihydroorotate. (S)-Dihydroorotate + H2O <=> N-Carbamoyl-L-aspartate (R01993, EC 3.5.2.3). Catalysed by dihydroorotase: P0L94_05205.

Name of this pathway: Metabolic pathways - Microbacter sp. GSS18
KEGG pathway mica01100
